One subsystem of Generic genome-scale metabolic model of Homo sapiens (QuantitativeBiology/ai-hackathon-humangem), a genome-scale metabolic model of Homo sapiens: 23 reactions and 27 genes.

1. ATP:D-glyceraldehyde 3-phosphotransferase, EC 2.7.1.28
   ATP + glyceraldehyde -> ADP + D-glyceraldehyde 3-phosphate + H+  (cytosol)
   Evidence: PMID 12125098
   Rhea 13941; KEGG R01059; MetaNetX MNXR180474

2. Aldehyde Reductase, EC 1.1.1.21
   D-glucitol + NAD+ <-> glucose + H+ + NADH  (cytosol)
   Evidence: PMID 9537432
   MetaNetX MNXR146268

3. D-Glucitol:NADP+ 1-oxidoreductase, EC 1.1.1.21
   D-glucitol + NADP+ <-> glucose + H+ + NADPH  (cytosol)
   Genes: AKR1B1
   Rhea 59924; KEGG R01787; MetaNetX MNXR198702

4. D-Glucitol:NAD+ 2-oxidoreductase, EC 1.1.1.14
   D-glucitol + NAD+ <-> fructose + H+ + NADH  (cytosol)
   Genes: SORD
   Rhea 33031; KEGG R00875; MetaNetX MNXR189856

5. ATP:D-fructose 1-phosphotransferase, EC 2.7.1.3
   ATP + fructose -> ADP + fructose-1-phosphate + H+  (cytosol)
   Genes: KHK
   Evidence: PMID 2996495, 7833921
   Rhea 18145; KEGG R00866; MetaNetX MNXR189690

6. D-fructose 1-phosphate D-glyceraldehyde-3-phosphate-lyase, EC 4.1.2.13
   DHAP + glyceraldehyde <-> fructose-1-phosphate  (cytosol)
   Genes: ALDOC or ALDOB or ALDOA
   Evidence: PMID 5114731, 5655259, 6054986
   Rhea 30851; KEGG R02568; MetaNetX MNXR191073

7. fructose phosphorylation, EC 2.7.1.-
   ATP + fructose -> ADP + fructose-3-phosphate + H+  (cytosol)
   Genes: FN3K or FGGY

8. ATP:D-fructose 6-phosphotransferase, EC 2.7.1.1
   ATP + fructose -> ADP + fructose-6-phosphate + H+  (cytosol)
   Genes: HKDC1 or HK1 or HK2 or HK3
   Evidence: PMID 16906315, 7061426, 7150652, 8717435
   Rhea 16125; KEGG R00760; MetaNetX MNXR151493

9. 6-phosphofructo-2-kinase (fructose-6-phosphate), EC 2.7.1.105
   ATP + fructose-6-phosphate -> ADP + fructose-2,6-bisphosphate + H+  (cytosol)
   Genes: PFKFB4 or PFKFB2 or PFKFB1 or PFKFB3
   Evidence: PMID 7506254, 7688733
   MetaNetX MNXR124534

10. beta-D-fructose-2,6-bisphosphate 2-phosphohydrolase, EC 3.1.3.46, 3.1.3.11
   fructose-2,6-bisphosphate + H2O -> fructose-6-phosphate + Pi  (cytosol)
   Genes: TIGAR or PFKFB4 or PFKFB2 or PFKFB1 or PFKFB3
   Evidence: PMID 11245921, 12379646, 15170386, 15581487, 16316985, 2837207
   Rhea 17289; KEGG R00763; MetaNetX MNXR130293

11. D-mannose-6-phosphate aldose-ketose-isomerase, EC 5.3.1.8
   fructose-6-phosphate <-> mannose-6-phosphate  (cytosol)
   Genes: MPI
   Evidence: PMID 10571009, 12231825, 15033941, 2085314, 7702210, 8381960
   Rhea 12356; KEGG R00772; MetaNetX MNXR191977

12. D-mannose 6-phosphate 1,6-phosphomutase, EC 5.4.2.8
   mannose-6-phosphate -> mannose-1-phosphate  (cytosol)
   Genes: PMM1 or PMM2
   Evidence: PMID 10593562, 12889654, 15361947
   Rhea 11140; KEGG R01818; MetaNetX MNXR145703

13. FAM20B glycosaminoglycan xylosylkinase (mannose-1-phosphate), EC 2.7.1.-
   ATP + mannose-1-phosphate -> ADP + D-mannose-1,6-bisphosphate + H+  (cytosol)
   Genes: FAM20B
   Evidence: PMID 10085245
   MetaNetX MNXR103514

14. GDP:D-mannose-1-phosphate guanylyltransferase, EC 2.7.7.22, 2.7.7.13
   GDP + H+ + mannose-1-phosphate -> GDP-mannose + Pi  (cytosol)
   Genes: GMPPA and GMPPB
   Evidence: PMID 13876695
   Rhea 12905; KEGG R00883; MetaNetX MNXR145513

15. GDP-alpha-D-mannose 4,6-hydro-lyase (GDP-4-dehydro-alpha-D-rhamnose-forming), EC 4.2.1.47
   GDP-mannose -> GDP-4-dehydro-6-deoxy-D-mannose + H2O  (cytosol)
   Genes: GMDS
   Evidence: PMID 9893952
   Rhea 23820; KEGG R00888; MetaNetX MNXR189638

16. GDP-L-fucose:NADP+ 4-oxidoreductase (3,5-epimerizing), EC 1.1.1.271
   GDP-4-dehydro-6-deoxy-D-mannose + H+ + NADH -> GDP-L-fucose + NAD+  (cytosol)
   Genes: GFUS
   Evidence: PMID 10410995, 2428310, 9603974
   Rhea 18885; KEGG R05692; MetaNetX MNXR146804

17. GDP-L-fucose:NADP+ 4-oxidoreductase (3,5-epimerizing), EC 1.1.1.271
   GDP-4-dehydro-6-deoxy-D-mannose + H+ + NADPH -> GDP-L-fucose + NADP+  (cytosol)
   Genes: GFUS
   Rhea 18885; KEGG R05692; MetaNetX MNXR198693

18. GTP:alpha-D-mannose-1-phosphate guanylyltransferase, EC 2.7.7.13
   GTP + H+ + mannose-1-phosphate -> GDP-mannose + PPi  (cytosol)
   Genes: GMPPA and GMPPB
   Evidence: PMID 10025667, 8549746, 9451026
   Rhea 15229; KEGG R00885; MetaNetX MNXR145509

19. FAM20B glycosaminoglycan xylosylkinase (D-glucitol), EC 2.7.1.-
   ATP + D-glucitol -> ADP + H+ + sorbitol-3-phosphate  (cytosol)
   Genes: FAM20B
   Evidence: PMID 2211634
   MetaNetX MNXR103725

20. ATP:6-deoxy-L-galactose 1-phosphotransferase, EC 2.7.1.52
   6-deoxy-L-galactose + ATP <-> ADP + H+ + L-fucose-1-phosphate  (cytosol)
   Genes: FCSK
   Evidence: PMID 12056818, 12413479
   Rhea 13241; KEGG R03161; MetaNetX MNXR151974

21. GTP:beta-L-fucose-1-phosphate guanylyltransferase, EC 2.7.7.30
   GTP + H+ + L-fucose-1-phosphate -> GDP-L-fucose + PPi  (cytosol)
   Genes: FPGT
   Evidence: PMID 5646162, 6251080
   Rhea 13549; KEGG R01951; MetaNetX MNXR198189

22. L-fucose aldose-ketose-isomerase, EC 5.3.1.25
   6-deoxy-L-galactose -> L-fuculose  (cytosol)
   Evidence: PMID 457669, 5050937
   Rhea 17233; KEGG R03163; MetaNetX MNXR115894

23. ATP:D-mannose 6-phosphotransferase, EC 2.7.1.1
   ATP + mannose -> ADP + H+ + mannose-6-phosphate  (cytosol)
   Genes: HKDC1 or HK1 or HK2 or HK3
   Evidence: PMID 16906315, 7061426, 7150652, 8717435
   Rhea 11028; KEGG R01326; MetaNetX MNXR152967

Subsystem: Fructose and mannose metabolism